phospholipid biosynthesis CDP-DG(10:0/19:1(9Z)) II (PW001829)

Organism: Escherichia coli K-12 MG1655
Source: ECMDB

Proteins:
1-acyl-sn-glycerol-3-phosphate acyltransferase (plsC, b3018, P26647); Acyl carrier protein (acpP, b1094, P0A6A8); CDP-diacylglycerol--serine O-phosphatidyltransferase (pssA, b2585, P23830); Glycerol-3-phosphate acyltransferase (plsB, b4041, P0A7A7); Glycerol-3-phosphate dehydrogenase [NAD(P)+] (gpsA, b3608, P0A6S7); Phosphatidate cytidylyltransferase (cdsA, b0175, P0ABG1); Phosphatidylserine decarboxylase proenzyme (psd, b4160, P0A8K1)

Metabolites:
CDP-DG(10:0/19:1(9Z)); Carbon dioxide; Coenzyme A; Cytidine monophosphate; Cytidine triphosphate; DG(10:0/19:1(9Z)/0:0); DG(19:1(9Z)/18:1(9Z)/0:0); Dihydroxyacetone phosphate; Glycerol 3-phosphate; Hydrogen ion; L-Serine; LPA(18:1(9Z)/0:0); NADP; NADPH; Octadecenoyl-CoA (N-C18:1CoA); PE(10:0/19:0cycw8c); PS(10:0(3-OH)/19:0cycv8c); Pyrophosphate; Stearoyl-CoA

Reactions of these enzymes among the pathway's metabolites:
1. Dihydroxyacetone phosphate + Hydrogen Ion + NADPH => NADP + Glycerol 3-phosphate; enzyme: Glycerol-3-phosphate dehydrogenase [NAD(P)+] (gpsA)
2. DG(10:0/19:1(9Z)/0:0) + Hydrogen Ion + Cytidine triphosphate => CDP-DG(10:0/19:1(9Z)) + Pyrophosphate; enzyme: Phosphatidate cytidylyltransferase (cdsA)